One subsystem of Model Exported from COBRA Toolbox (hongzhonglu/yeast_GEM_multi_omics_analysis), a genome-scale metabolic model of Saccharomyces cerevisiae S288C: 19 reactions and 22 genes.

- 5'-S-methyl-5'-thioadenosine + phosphate -> adenine + S-methyl-5-thio-alpha-D-ribose 1-phosphate in the cytoplasm. 5'-methylthioadenosine phosphorylase, encoded by MEU1.
- S-methyl-5-thio-alpha-D-ribose 1-phosphate <-> S-methyl-5-thio-D-ribulose 1-phosphate in the cytoplasm. 5-methylthioribose-1-phosphate isomerase, encoded by MRI1.
- S-methyl-5-thio-D-ribulose 1-phosphate -> 5-(methylsulfanyl)-2,3-dioxopentyl phosphate + H2O in the cytoplasm. 5-methylthio-5-deoxy-D-ribulose 1-phosphate dehydratase, encoded by MDE1. MetaNetX ID curated (PR #220)
- 5-(methylsulfanyl)-2,3-dioxopentyl phosphate + 3 H2O -> 4-methylthio-2-oxobutanoate + formate + 6 H+ + phosphate in the cytoplasm. 2,3-diketo-5-methylthio-1-phosphopentane degradation reaction, encoded by UTR4 and ADI1.
- 4-methylthio-2-oxobutanoate + L-glutamate -> 2-oxoglutarate + L-methionine in the cytoplasm. 2-keto-4-methylthiobutyrate transamination, encoded by BAT1 or BAT2 or ARO8 or ARO9.
- 2-oxobutanoate + L-glutamate <-> 2-oxoglutarate + 2-aminobutanoate in the cytoplasm. 2-aminobutanoate:2-oxoglutarate aminotransferase, no gene assigned. added after the Biolog update (PR #149); 2-aminobutanoate_N Source
- ATP + H2O + L-methionine -> diphosphate + phosphate + S-adenosyl-L-methionine in the cytoplasm. methionine adenosyltransferase, encoded by SAM2 or SAM1.
- L-homocysteine + S-adenosyl-L-methionine -> H+ + L-methionine + S-adenosyl-L-homocysteine in the cytoplasm. homocysteine S-methyltransferase, encoded by MHT1 or SAM4.
- H2O + N(alpha)-acetyl-L-methionine <-> acetate + L-methionine in the cytoplasm. N-Acyl-Aliphatic-L-Amino Acid Amidohydrolase, no gene assigned. added after the Biolog update (PR #149); N(alpha)-acetyl-L-methionine_S Source
- H2O + S-adenosyl-L-homocysteine -> adenosine + L-homocysteine in the cytoplasm. adenosylhomocysteinase, encoded by SAH1.
- 5-methyltetrahydrofolate + L-homocysteine -> L-methionine + THF in the cytoplasm. methionine synthase, encoded by MET6. model.S(601,584) curated (PR #222)
- S-sulfanyl-[L-cysteine desulfurase] + [disordered-form [Fe-S] cluster scaffold protein] -> S-sulfanyl-[cysteine desulfurase]-[disordered-form scaffold protein] complex in the cytoplasm. Iron sulfur cluster assembly protein 2, mitochondrial (Iron sulfur cluster scaffold protein 2), encoded by ISU2 or ISU1. added after new annotation (PR #142)
- H2O + 3-sulfino-L-alanine -> H+ + L-alanine + sulphite in the cytoplasm. 3-Sulfino-L-alanine 4-carboxy-lyase, no gene assigned.
- CoA + H+ + N-acetyl-L-cysteine <-> acetyl-CoA + L-cysteine in the cytoplasm. Amino-Acid N-Acetyltransferase, no gene assigned.
- acetyl-CoA + L-homoserine -> CoA + O-acetyl-L-homoserine in the cytoplasm. homoserine O-trans-acetylase, encoded by MET2.
- hydrogen sulfide + O-acetyl-L-homoserine -> acetate + L-homocysteine in the cytoplasm. O-acetylhomoserine (thiol)-lyase, encoded by MET17. model.S(601,655) curated (PR #222)
- L-cysteine + O-succinyl-L-homoserine <-> H+ + L-cystathionine + succinate in the cytoplasm. O-succinylhomoserine lyase (L-cysteine), encoded by HSU1 or YML082W or CYS3.
- H2O + L-cystathionine -> 2-oxobutanoate + ammonium + L-cysteine in the cytoplasm. cystathionine g-lyase, encoded by CYS3.
- H2O + L-cysteate -> ammonium + H+ + pyruvate + sulphite in the cytoplasm. L-cysteate bisulfite-lyase (deaminating), no gene assigned.

Subsystem: Cysteine and methionine metabolism